One subsystem of EMBL GEMs Roseburia inulinivorans DSM 16841, a genome-scale metabolic model of Roseburia inulinivorans DSM 16841: 3 reactions and 4 genes.
The model file names no subsystems; reactions are grouped by the subsystem or pathway that their identifiers have in BiGG, VMH, KEGG or MetaCyc, so a group may be only a fragment of its pathway.

1. D Fructose 1 phosphate D glyceraldehyde 3 phosphate lyase, EC 4.1.2.13
   D-Fructose 1-phosphate <-> Dihydroxyacetone phosphate + D-Glyceraldehyde  (cytosol)
   Genes: WP_044927833.1 or fba [WP_044928403_1]

2. Mannose 1 phosphate guanylyltransferase, EC 2.7.7.13
   GTP + H+ + D-Mannose 1-phosphate -> GDP-D-mannose + Diphosphate  (cytosol)
   Genes: WP_007886820.1

3. D sorbitol dehydrogenase  D fructose producing, EC 1.1.1.15
   NAD+ + D-Sorbitol -> D-Fructose + H+ + NADH  (cytosol)
   Genes: LK408_RS03775 [WP_007885153_1]

Subsystem: Fructose and mannose metabolism